A KEGG organism pathway
Organism: Wolbachia endosymbiont of Anopheles demeilloni (Prokaryotes > Bacteria > Alphaproteobacteria > Wolbachia)
Derived from the reference map by orthology, which does not show that the pathway is active here.

[Genes]
  JSQ73_002260: D-alanine--D-alanine ligase [K01921; EC 6.3.2.4]
  JSQ73_004820: UDP-N-acetylmuramoyl-tripeptide--D-alanyl-D-alanine ligase [K01929; EC 6.3.2.10]
  mraY (JSQ73_004725): phospho-N-acetylmuramoyl-pentapeptide-transferase [K01000; EC 2.7.8.13]
  JSQ73_004580: UDP-N-acetylglucosamine--N-acetylmuramyl-(pentapeptide) pyrophosphoryl-undecaprenol N-acetylglucosamine transferase [K02563; EC 2.4.1.227]

This pathway is Vancomycin resistance - Wolbachia endosymbiont of Anopheles demeilloni.
KEGG pathway wep01502
Class: Human Diseases > Drug resistance: antimicrobial
